Transport, Inner Membrane in Rhodobaca barguzinensis alga05
Subsystem of EMBL GEMs Rhodobaca barguzinensis alga05, a genome-scale metabolic model of Rhodobaca barguzinensis alga05. It holds 108 reactions and 75 genes.
The model file names no subsystems; reactions are grouped by the subsystem or pathway that their identifiers have in BiGG, VMH, KEGG or MetaCyc, so a group may be only a fragment of its pathway.

1. 2-Acyl-sn-glycero-3-phosphatidate (n-C18:1) transporter via facilitated diffusion (periplasm)
   2-octadec-11-enoyl-sn-glycerol 3-phosphate [periplasm] → 2-octadec-11-enoyl-sn-glycerol 3-phosphate [cytosol]

2. 2-Acyl-sn-glycero-3-phosphoethanolamine (n-C12:0) transporter via facilitated diffusion (periplasm)
   2-Acyl-sn-glycero-3-phosphoethanolamine (n-C12:0) [periplasm] → 2-Acyl-sn-glycero-3-phosphoethanolamine (n-C12:0) [cytosol]

3. 2-Acyl-sn-glycero-3-phosphoethanolamine (n-C14:0) transporter via facilitated diffusion (periplasm)
   2-Acyl-sn-glycero-3-phosphoethanolamine (n-C14:0) [periplasm] → 2-Acyl-sn-glycero-3-phosphoethanolamine (n-C14:0) [cytosol]

4. 2-Acyl-sn-glycero-3-phosphoethanolamine (n-C14:1) transporter via facilitated diffusion (periplasm)
   2-Acyl-sn-glycero-3-phosphoethanolamine (n-C14:1) [periplasm] → 2-Acyl-sn-glycero-3-phosphoethanolamine (n-C14:1) [cytosol]

5. 2-Acyl-sn-glycero-3-phosphoethanolamine (n-C16:1) transporter via facilitated diffusion (periplasm)
   2-Acyl-sn-glycero-3-phosphoethanolamine (n-C16:1) [periplasm] → 2-Acyl-sn-glycero-3-phosphoethanolamine (n-C16:1) [cytosol]

6. 2-Acyl-sn-glycero-3-phosphoethanolamine (n-C18:1) transporter via facilitated diffusion (periplasm)
   2-Acyl-sn-glycero-3-phosphoethanolamine (n-C18:1) [periplasm] → 2-Acyl-sn-glycero-3-phosphoethanolamine (n-C18:1) [cytosol]

7. 2DHGLCNkt tpp
   H+ [periplasm] + 2-Dehydro-D-gluconate [periplasm] → H+ [cytosol] + 2-Dehydro-D-gluconate [cytosol]

8. DHCINM transport via diffusion   periplasm
   3,4-Dihydroxy-trans-cinnamate [periplasm] ⇌ 3,4-Dihydroxy-trans-cinnamate [cytosol]

9. H+/Isovalerate symport (periplasm)
   H+ [periplasm] + 3-Methylbutanoic acid [periplasm] → H+ [cytosol] + 3-Methylbutanoic acid [cytosol]
   Genes: WP_071481754.1

10. Na+/Isovalerate symport (periplasm)
   Sodium [periplasm] + 3-Methylbutanoic acid [periplasm] → Sodium [cytosol] + 3-Methylbutanoic acid [cytosol]
   Genes: WP_071481754.1

11. 3OXOADPt LPAREN pp RPAREN
   H+ [periplasm] + 3-Oxoadipate [periplasm] ⇌ H+ [cytosol] + 3-Oxoadipate [cytosol]

12. 4-hydroxybenzoaldehyde transport in via proton symport  (periplasm)
   H+ [periplasm] + 4-Hydroxybenzaldehyde [periplasm] → H+ [cytosol] + 4-Hydroxybenzaldehyde [cytosol]

13. 4 hydroxyphenylacetate transport in via proton symport periplasm
   H+ [periplasm] + 4-Hydroxyphenylacetate [periplasm] → H+ [cytosol] + 4-Hydroxyphenylacetate [cytosol]
   Genes: WP_071479856.1

14. Acetate reversible transport via proton symport (periplasm)
   Acetate [periplasm] + H+ [periplasm] ⇌ Acetate [cytosol] + H+ [cytosol]
   Genes: WP_071481754.1

15. Na+/Acetate symport (periplasm)
   Acetate [periplasm] + Sodium [periplasm] ⇌ Acetate [cytosol] + Sodium [cytosol]
   Genes: WP_071481754.1

16. Adenosine transport in via proton symport (periplasm)
   Adenosine [periplasm] + H+ [periplasm] ⇌ Adenosine [cytosol] + H+ [cytosol]

17. D-alanyl-D-alanine (DalaDala) transport via ABC system (periplasm)
   ATP [cytosol] + H2O [cytosol] + D-Alanyl-D-alanine [periplasm] → ADP [cytosol] + D-Alanyl-D-alanine [cytosol] + H+ [cytosol] + Phosphate [cytosol]
   Genes: (WP_071479436.1 and WP_071479690.1 and WP_071482321.1 and WP_071482386.1 and WP_084634646.1) or (WP_071479436.1 and WP_071479690.1 and WP_071482386.1 and WP_084634646.1 and WP_084634869.1)

18. Arsenite transporter via sodium antiport (periplasm)
   Arsenite [cytosol] + Sodium [periplasm] → Sodium [cytosol] + Arsenite [periplasm]
   Genes: WP_071480110.1

19. L-aspartate transport via ABC system (periplasm), EC 3.6.3.21
   ATP [cytosol] + H2O [cytosol] + L-Aspartate [periplasm] → ADP [cytosol] + L-Aspartate [cytosol] + H+ [cytosol] + Phosphate [cytosol]
   Genes: WP_071481234.1 and WP_071481235.1 and WP_071481236.1 and WP_071481237.1

20. Butanol transport via proton symport (periplasm)
   H+ [periplasm] + Butanol [periplasm] ⇌ H+ [cytosol] + Butanol [cytosol]

21. Butyrate transport via proton symport, reversible (periplasm)
   Butyrate (n-C4:0) [periplasm] + H+ [periplasm] ⇌ Butyrate (n-C4:0) [cytosol] + H+ [cytosol]
   Genes: WP_071481754.1

22. Butyrate transport via sodium symport (periplasm)
   Butyrate (n-C4:0) [periplasm] + Sodium [periplasm] → Butyrate (n-C4:0) [cytosol] + Sodium [cytosol]
   Genes: WP_071481754.1

23. Benzyl alcohol transport in via proton symport (periplasm)
   H+ [periplasm] + Benzyl alcohol [periplasm] → H+ [cytosol] + Benzyl alcohol [cytosol]

24. Calcium transport via ABC system (periplasm), EC 3.6.3.8
   ATP [cytosol] + H2O [cytosol] + Calcium [periplasm] → ADP [cytosol] + Calcium [cytosol] + H+ [cytosol] + Phosphate [cytosol]
   Genes: WP_071480328.1

25. Catechol transport via diffusion   periplasm
   Catechol [periplasm] ⇌ Catechol [cytosol]

26. L-Cysteinylglycine (Cys-Gly) transport via ABC system (periplasm)
   ATP [cytosol] + H2O [cytosol] + Cys-Gly [periplasm] → ADP [cytosol] + Cys-Gly [cytosol] + H+ [cytosol] + Phosphate [cytosol]
   Genes: (WP_071479436.1 and WP_071479690.1 and WP_071482321.1 and WP_071482386.1 and WP_084634646.1) or (WP_071479436.1 and WP_071479690.1 and WP_071482386.1 and WP_084634646.1 and WP_084634869.1)

27. Choline transport via proton symport (periplasm)
   Choline [periplasm] + H+ [periplasm] → Choline [cytosol] + H+ [cytosol]
   Genes: WP_071481051.1

28. CO2 transporter via diffusion (periplasm)
   CO2 [periplasm] ⇌ CO2 [cytosol]
   Genes: none (spontaneous)

29. L-cysteine export via facilitated transport
   L-Cysteine [cytosol] → L-Cysteine [periplasm]
   Genes: WP_071479440.1 or WP_071480311.1

30. Cytidine transport in via proton symport (periplasm)
   Cytidine [periplasm] + H+ [periplasm] ⇌ Cytidine [cytosol] + H+ [cytosol]

31. D-alanine transport in via proton symport (periplasm)
   D-Alanine [periplasm] + H+ [periplasm] → D-Alanine [cytosol] + H+ [cytosol]

32. D-arabinose transport via proton antiport (periplasm)
   H+ [periplasm] + D Arabinose [cytosol] → H+ [cytosol] + D Arabinose [periplasm]
   Genes: WP_071482100.1

33. Ethanol reversible transport via diffusion (periplasm)
   Ethanol [periplasm] ⇌ Ethanol [cytosol]
   Genes: none (spontaneous)

34. Enterochelin transport2 via ABC system periplasm
   ATP [cytosol] + Enterochelin [cytosol] + H2O [cytosol] → ADP [cytosol] + H+ [cytosol] + Phosphate [cytosol] + Enterochelin [periplasm]
   Genes: WP_084634864.1

35. Ferulate transport via diffusion   periplasm
   Ferulate [periplasm] ⇌ Ferulate [cytosol]

36. Sn-glycerol-3-phosphocholine transport via ABC system (periplasm)
   ATP [cytosol] + H2O [cytosol] + Sn-Glycero-3-phosphocholine [periplasm] → ADP [cytosol] + Sn-Glycero-3-phosphocholine [cytosol] + H+ [cytosol] + Phosphate [cytosol]
   Genes: WP_071481011.1 and WP_071481012.1 and WP_071481013.1 and WP_071481014.1

37. Sn-glycerol-3-phosphoethanolamine transport via ABC system (periplasm)
   ATP [cytosol] + H2O [cytosol] + Sn-Glycero-3-phosphoethanolamine [periplasm] → ADP [cytosol] + Sn-Glycero-3-phosphoethanolamine [cytosol] + H+ [cytosol] + Phosphate [cytosol]
   Genes: WP_071481011.1 and WP_071481012.1 and WP_071481013.1 and WP_071481014.1

38. Sn-glycerol-3-phosphoglycerol transport via ABC system (periplasm)
   ATP [cytosol] + H2O [cytosol] + Glycerophosphoglycerol [periplasm] → ADP [cytosol] + Glycerophosphoglycerol [cytosol] + H+ [cytosol] + Phosphate [cytosol]
   Genes: WP_071481011.1 and WP_071481012.1 and WP_071481013.1 and WP_071481014.1

39. Sn-glycerol-3-phosphoethanolamine transport via ABC system (periplasm)
   ATP [cytosol] + H2O [cytosol] + Sn-Glycero-3-phospho-1-inositol [periplasm] → ADP [cytosol] + Sn-Glycero-3-phospho-1-inositol [cytosol] + H+ [cytosol] + Phosphate [cytosol]
   Genes: WP_071481011.1 and WP_071481012.1 and WP_071481013.1 and WP_071481014.1

40. Sn-glycerol-3-phosphoserine transport via ABC system (periplasm)
   ATP [cytosol] + H2O [cytosol] + Glycerophosphoserine [periplasm] → ADP [cytosol] + Glycerophosphoserine [cytosol] + H+ [cytosol] + Phosphate [cytosol]
   Genes: WP_071481011.1 and WP_071481012.1 and WP_071481013.1 and WP_071481014.1

41. L-glutamine transport via ABC system (periplasm), EC 3.6.3.21
   ATP [cytosol] + H2O [cytosol] + L-Glutamine [periplasm] → ADP [cytosol] + L-Glutamine [cytosol] + H+ [cytosol] + Phosphate [cytosol]
   Genes: (WP_071481666.1 and WP_071481667.1 and WP_071481668.1) or (WP_071480770.1 and WP_071480771.1 and WP_071480772.1 and WP_071480774.1 and WP_071482119.1)

42. L-glutamate transport via ABC system (periplasm), EC 3.6.3.21
   ATP [cytosol] + H2O [cytosol] + L-Glutamate [periplasm] → ADP [cytosol] + L-Glutamate [cytosol] + H+ [cytosol] + Phosphate [cytosol]
   Genes: WP_071481234.1 and WP_071481235.1 and WP_071481236.1 and WP_071481237.1

43. Glycine betaine transport via ABC system (periplasm)
   ATP [cytosol] + H2O [cytosol] + Glycine betaine [periplasm] → ADP [cytosol] + Glycine betaine [cytosol] + H+ [cytosol] + Phosphate [cytosol]
   Genes: WP_071480458.1 and WP_071480459.1 and WP_071482034.1

44. Sn-Glycerol 2-phosphate transport via ABC system (periplasm)
   ATP [cytosol] + H2O [cytosol] + Glycerol 2-phosphate [periplasm] → ADP [cytosol] + Glycerol 2-phosphate [cytosol] + H+ [cytosol] + Phosphate [cytosol]
   Genes: WP_071481011.1 and WP_071481012.1 and WP_071481013.1 and WP_071481014.1

45. Sn-Glycerol 3-phosphate transport via ABC system (periplasm), EC 3.6.3.20
   ATP [cytosol] + H2O [cytosol] + Glycerol 3-phosphate [periplasm] → ADP [cytosol] + Glycerol 3-phosphate [cytosol] + H+ [cytosol] + Phosphate [cytosol]
   Genes: WP_071481011.1 and WP_071481012.1 and WP_071481013.1 and WP_071481014.1

46. Glycerol transport via channel (periplasm)
   Glycerol [cytosol] ⇌ Glycerol [periplasm]
   Genes: none (spontaneous)

47. Glutathione export via ABC system (cytoplasm to periplasm)
   ATP [cytosol] + Reduced glutathione [cytosol] + H2O [cytosol] → ADP [cytosol] + H+ [cytosol] + Phosphate [cytosol] + Reduced glutathione [periplasm]

48. H2O transport via diffusion (periplasm)
   H2O [periplasm] ⇌ H2O [cytosol]
   Genes: none (spontaneous)

49. L-histidine transport via ABC system (periplasm), EC 3.6.3.21
   ATP [cytosol] + H2O [cytosol] + L-Histidine [periplasm] → ADP [cytosol] + H+ [cytosol] + L-Histidine [cytosol] + Phosphate [cytosol]
   Genes: (WP_071481234.1 and WP_071481235.1 and WP_071481236.1 and WP_071481237.1) or (WP_071480770.1 and WP_071480771.1 and WP_071480772.1 and WP_071480774.1 and WP_071482119.1)

50. L-isoleucine transport via ABC system (periplasm)
   ATP [cytosol] + H2O [cytosol] + L-Isoleucine [periplasm] → ADP [cytosol] + H+ [cytosol] + L-Isoleucine [cytosol] + Phosphate [cytosol]
   Genes: (WP_071481234.1 and WP_071481235.1 and WP_071481236.1 and WP_071481237.1) or (WP_071479675.1 and WP_071480727.1 and WP_071480730.1 and WP_071482107.1 and WP_071482310.1) or (WP_071480256.1 and WP_071480257.1 and WP_071480260.1 and WP_071480727.1 and WP_071480728.1) or (WP_071480256.1 and WP_071480257.1 and WP_071480260.1 and WP_071480727.1 and WP_071481114.1)

51. Indole transport via proton symport, irreversible (periplasm)
   H+ [cytosol] + Indole [cytosol] → H+ [periplasm] + Indole [periplasm]
   Genes: WP_071479453.1 or (WP_071479452.1 and WP_071479453.1) or (WP_071479452.1 and WP_071480010.1) or (WP_071479452.1 and WP_071479453.1 and WP_071481162.1)

52. KDO(2)-lipid IV A transport via ABC system (periplasm)
   ATP [cytosol] + H2O [cytosol] + KDO(2)-lipid IV(A) [cytosol] → ADP [cytosol] + H+ [cytosol] + Phosphate [cytosol] + KDO(2)-lipid IV(A) [periplasm]
   Genes: WP_084635050.1 or WP_084635119.1 or WP_084635143.1

53. L-leucine transport via ABC system (periplasm)
   ATP [cytosol] + H2O [cytosol] + L-Leucine [periplasm] → ADP [cytosol] + H+ [cytosol] + L-Leucine [cytosol] + Phosphate [cytosol]
   Genes: (WP_071480256.1 and WP_071480257.1 and WP_071480727.1 and WP_071480728.1) or (WP_071481234.1 and WP_071481235.1 and WP_071481236.1 and WP_071481237.1) or (WP_071479675.1 and WP_071480727.1 and WP_071480730.1 and WP_071482107.1 and WP_071482310.1) or (WP_071480256.1 and WP_071480257.1 and WP_071480260.1 and WP_071480727.1 and WP_071480728.1) or (WP_071480256.1 and WP_071480257.1 and WP_071480260.1 and WP_071480727.1 and WP_071481114.1) or (WP_071480770.1 and WP_071480771.1 and WP_071480772.1 and WP_071480774.1 and WP_071482119.1)

54. Methanol reversible transport via diffusion (periplasm)
   Methanol [periplasm] ⇌ Methanol [cytosol]
   Genes: none (spontaneous)

55. L-methionine transport via ABC system (periplasm)
   ATP [cytosol] + H2O [cytosol] + L-Methionine [periplasm] → ADP [cytosol] + H+ [cytosol] + L-Methionine [cytosol] + Phosphate [cytosol]
   Genes: WP_071481234.1 and WP_071481235.1 and WP_071481236.1 and WP_071481237.1

56. Nitrate transport via ABC system (periplasm), EC 3.6.3.26
   ATP [cytosol] + H2O [cytosol] + Nitrate [periplasm] → ADP [cytosol] + H+ [cytosol] + Nitrate [cytosol] + Phosphate [cytosol]
   Genes: WP_071479411.1 and WP_071481839.1

57. Ornithine transport via ABC system (periplasm), EC 3.6.3.21
   ATP [cytosol] + H2O [cytosol] + Ornithine [periplasm] → ADP [cytosol] + H+ [cytosol] + Ornithine [cytosol] + Phosphate [cytosol]
   Genes: (WP_071481385.1 and WP_071481386.1 and WP_084635135.1) or (WP_071481385.1 and WP_071481386.1 and WP_071481387.1 and WP_084635135.1)

58. Oxalate:Formate antiporter (periplasm)
   Formate [cytosol] + Oxalate [periplasm] ⇌ Oxalate [cytosol] + Formate [periplasm]

59. Phosphatidate transport via ABC system (n-C12:0, periplasm)
   ATP [cytosol] + H2O [cytosol] + 1,2-didodecanoyl-sn-glycerol 3-phosphate [cytosol] → ADP [cytosol] + H+ [cytosol] + Phosphate [cytosol] + 1,2-didodecanoyl-sn-glycerol 3-phosphate [periplasm]
   Genes: WP_084635050.1 or WP_084635119.1 or WP_084635143.1

60. Phosphatidate transport via ABC system (n-C14:0, periplasm)
   ATP [cytosol] + H2O [cytosol] + 1,2-ditetradecanoyl-sn-glycerol 3-phosphate [cytosol] → ADP [cytosol] + H+ [cytosol] + Phosphate [cytosol] + 1,2-ditetradecanoyl-sn-glycerol 3-phosphate [periplasm]
   Genes: WP_084635050.1 or WP_084635119.1 or WP_084635143.1

61. Phosphatidate transport via ABC system (n-C14:1, periplasm)
   ATP [cytosol] + H2O [cytosol] + 1,2-ditetradec-7-enoyl-sn-glycerol 3-phosphate [cytosol] → ADP [cytosol] + H+ [cytosol] + Phosphate [cytosol] + 1,2-ditetradec-7-enoyl-sn-glycerol 3-phosphate [periplasm]
   Genes: WP_084635050.1 or WP_084635119.1 or WP_084635143.1

62. Phosphatidate transport via ABC system (n-C16:0, periplasm)
   ATP [cytosol] + H2O [cytosol] + 1,2-dihexadecanoyl-sn-glycerol 3-phosphate [cytosol] → ADP [cytosol] + H+ [cytosol] + Phosphate [cytosol] + 1,2-dihexadecanoyl-sn-glycerol 3-phosphate [periplasm]
   Genes: WP_084635050.1 or WP_084635119.1 or WP_084635143.1

63. Phosphatidate transport via ABC system (n-C16:1, periplasm)
   ATP [cytosol] + H2O [cytosol] + 1,2-dihexadec-9-enoyl-sn-glycerol 3-phosphate [cytosol] → ADP [cytosol] + H+ [cytosol] + Phosphate [cytosol] + 1,2-dihexadec-9-enoyl-sn-glycerol 3-phosphate [periplasm]
   Genes: WP_084635050.1 or WP_084635119.1 or WP_084635143.1

64. Phosphatidate transport via ABC system (n-C18:0, periplasm)
   ATP [cytosol] + H2O [cytosol] + 1,2-dioctadecanoyl-sn-glycerol 3-phosphate [cytosol] → ADP [cytosol] + H+ [cytosol] + Phosphate [cytosol] + 1,2-dioctadecanoyl-sn-glycerol 3-phosphate [periplasm]
   Genes: WP_084635050.1 or WP_084635119.1 or WP_084635143.1

65. Phosphatidate transport via ABC system (n-C18:1, periplasm)
   ATP [cytosol] + H2O [cytosol] + 1,2-dioctadec-11-enoyl-sn-glycerol 3-phosphate [cytosol] → ADP [cytosol] + H+ [cytosol] + Phosphate [cytosol] + 1,2-dioctadec-11-enoyl-sn-glycerol 3-phosphate [periplasm]
   Genes: WP_084635050.1 or WP_084635119.1 or WP_084635143.1

66. Phenylacetic acid transport via sodium symport MSF
   Sodium [periplasm] + Phenylacetic acid [periplasm] ⇌ Sodium [cytosol] + Phenylacetic acid [cytosol]

67. Phosphatidylethanolamine transport via ABC system (n-C12:0, periplasm)
   ATP [cytosol] + H2O [cytosol] + Phosphatidylethanolamine (didodecanoyl, n-C12:0) [cytosol] → ADP [cytosol] + H+ [cytosol] + Phosphate [cytosol] + Phosphatidylethanolamine (didodecanoyl, n-C12:0) [periplasm]
   Genes: WP_071479085.1 or WP_084635050.1 or WP_084635119.1 or WP_084635143.1

68. Phosphatidylethanolamine transport via ABC system (n-C14:0, periplasm)
   ATP [cytosol] + H2O [cytosol] + Phosphatidylethanolamine (ditetradecanoyl, n-C14:0) [cytosol] → ADP [cytosol] + H+ [cytosol] + Phosphate [cytosol] + Phosphatidylethanolamine (ditetradecanoyl, n-C14:0) [periplasm]
   Genes: WP_084635050.1 or WP_084635119.1 or WP_084635143.1

69. Phosphatidylethanolamine transport via ABC system (n-C14:1, periplasm)
   ATP [cytosol] + H2O [cytosol] + Phosphatidylethanolamine (ditetradec-7-enoyl, n-C14:1) [cytosol] → ADP [cytosol] + H+ [cytosol] + Phosphate [cytosol] + Phosphatidylethanolamine (ditetradec-7-enoyl, n-C14:1) [periplasm]
   Genes: WP_084635050.1 or WP_084635119.1 or WP_084635143.1

70. Phosphatidylethanolamine transport via ABC system (n-C16:0, periplasm)
   ATP [cytosol] + H2O [cytosol] + Phosphatidylethanolamine (dihexadecanoyl, n-C16:0) [cytosol] → ADP [cytosol] + H+ [cytosol] + Phosphate [cytosol] + Phosphatidylethanolamine (dihexadecanoyl, n-C16:0) [periplasm]
   Genes: WP_071479085.1 or WP_084635050.1 or WP_084635119.1 or WP_084635143.1

71. Phosphatidylethanolamine transport via ABC system (n-C16:1, periplasm)
   ATP [cytosol] + H2O [cytosol] + Phosphatidylethanolamine (dihexadec-9enoyl, n-C16:1) [cytosol] → ADP [cytosol] + H+ [cytosol] + Phosphate [cytosol] + Phosphatidylethanolamine (dihexadec-9enoyl, n-C16:1) [periplasm]
   Genes: WP_071479085.1 or WP_084635050.1 or WP_084635119.1 or WP_084635143.1

72. Phosphatidylethanolamine transport via ABC system (n-C18:0, periplasm)
   ATP [cytosol] + H2O [cytosol] + Phosphatidylethanolamine (dioctadecanoyl, n-C18:0) [cytosol] → ADP [cytosol] + H+ [cytosol] + Phosphate [cytosol] + Phosphatidylethanolamine (dioctadecanoyl, n-C18:0) [periplasm]
   Genes: WP_071479085.1 or WP_084635050.1 or WP_084635119.1 or WP_084635143.1

73. Phosphatidylethanolamine transport via ABC system (n-C18:1, periplasm)
   ATP [cytosol] + H2O [cytosol] + Phosphatidylethanolamine (dioctadec-11-enoyl, n-C18:1) [cytosol] → ADP [cytosol] + H+ [cytosol] + Phosphate [cytosol] + Phosphatidylethanolamine (dioctadec-11-enoyl, n-C18:1) [periplasm]
   Genes: WP_071479085.1 or WP_084635050.1 or WP_084635119.1 or WP_084635143.1

74. Phosphatidylglycerol transport via ABC system (n-C12:0, periplasm)
   ATP [cytosol] + H2O [cytosol] + Phosphatidylglycerol (didodecanoyl, n-C12:0) [cytosol] → ADP [cytosol] + H+ [cytosol] + Phosphate [cytosol] + Phosphatidylglycerol (didodecanoyl, n-C12:0) [periplasm]
   Genes: WP_084635050.1 or WP_084635119.1 or WP_084635143.1

75. Phosphatidylglycerol transport via ABC system (n-C14:0, periplasm)
   ATP [cytosol] + H2O [cytosol] + Phosphatidylglycerol (ditetradecanoyl, n-C14:0) [cytosol] → ADP [cytosol] + H+ [cytosol] + Phosphate [cytosol] + Phosphatidylglycerol (ditetradecanoyl, n-C14:0) [periplasm]
   Genes: WP_084635050.1 or WP_084635119.1 or WP_084635143.1

76. Phosphatidylglycerol transport via ABC system (n-C14:1, periplasm)
   ATP [cytosol] + H2O [cytosol] + Phosphatidylglycerol (ditetradec-7-enoyl, n-C14:1) [cytosol] → ADP [cytosol] + H+ [cytosol] + Phosphate [cytosol] + Phosphatidylglycerol (ditetradec-7-enoyl, n-C14:1) [periplasm]
   Genes: WP_084635050.1 or WP_084635119.1 or WP_084635143.1

77. Phosphatidylglycerol transport via ABC system (n-C16:0, periplasm)
   ATP [cytosol] + H2O [cytosol] + Phosphatidylglycerol (dihexadecanoyl, n-C16:0) [cytosol] → ADP [cytosol] + H+ [cytosol] + Phosphate [cytosol] + Phosphatidylglycerol (dihexadecanoyl, n-C16:0) [periplasm]
   Genes: WP_084635050.1 or WP_084635119.1 or WP_084635143.1

78. Phosphatidylglycerol transport via ABC system (n-C16:1, periplasm)
   ATP [cytosol] + H2O [cytosol] + Phosphatidylglycerol (dihexadec-9-enoyl, n-C16:1) [cytosol] → ADP [cytosol] + H+ [cytosol] + Phosphate [cytosol] + Phosphatidylglycerol (dihexadec-9-enoyl, n-C16:1) [periplasm]
   Genes: WP_084635050.1 or WP_084635119.1 or WP_084635143.1

79. Phosphatidylglycerol transport via ABC system (n-C18:0, periplasm)
   ATP [cytosol] + H2O [cytosol] + Phosphatidylglycerol (dioctadecanoyl, n-C18:0) [cytosol] → ADP [cytosol] + H+ [cytosol] + Phosphate [cytosol] + Phosphatidylglycerol (dioctadecanoyl, n-C18:0) [periplasm]
   Genes: WP_084635050.1 or WP_084635119.1 or WP_084635143.1

80. Phosphatidylglycerol transport via ABC system (n-C18:1, periplasm)
   ATP [cytosol] + H2O [cytosol] + Phosphatidylglycerol (dioctadec-11-enoyl, n-C18:1) [cytosol] → ADP [cytosol] + H+ [cytosol] + Phosphate [cytosol] + Phosphatidylglycerol (dioctadec-11-enoyl, n-C18:1) [periplasm]
   Genes: WP_084635050.1 or WP_084635119.1 or WP_084635143.1

81. Phosphatidylglycerophosphate transport via ABC system (n-C12:0, periplasm)
   ATP [cytosol] + H2O [cytosol] + Phosphatidylglycerophosphate (didodecanoyl, n-C12:0) [cytosol] → ADP [cytosol] + H+ [cytosol] + Phosphate [cytosol] + Phosphatidylglycerophosphate (didodecanoyl, n-C12:0) [periplasm]
   Genes: WP_071479085.1 or WP_084635050.1 or WP_084635119.1 or WP_084635143.1

82. Phosphatidylglycerophosphate transport via ABC system (n-C14:0, periplasm)
   ATP [cytosol] + H2O [cytosol] + Phosphatidylglycerophosphate (ditetradecanoyl, n-C14:0) [cytosol] → ADP [cytosol] + H+ [cytosol] + Phosphate [cytosol] + Phosphatidylglycerophosphate (ditetradecanoyl, n-C14:0) [periplasm]
   Genes: WP_084635050.1 or WP_084635119.1 or WP_084635143.1

83. Phosphatidylglycerophosphate transport via ABC system (n-C14:1, periplasm)
   ATP [cytosol] + H2O [cytosol] + Phosphatidylglycerophosphate (ditetradec-7-enoyl, n-C14:1) [cytosol] → ADP [cytosol] + H+ [cytosol] + Phosphate [cytosol] + Phosphatidylglycerophosphate (ditetradec-7-enoyl, n-C14:1) [periplasm]
   Genes: WP_084635050.1 or WP_084635119.1 or WP_084635143.1

84. Phosphatidylglycerophosphate transport via ABC system (n-C16:0, periplasm)
   ATP [cytosol] + H2O [cytosol] + Phosphatidylglycerophosphate (dihexadecanoyl, n-C16:0) [cytosol] → ADP [cytosol] + H+ [cytosol] + Phosphate [cytosol] + Phosphatidylglycerophosphate (dihexadecanoyl, n-C16:0) [periplasm]
   Genes: WP_071479085.1 or WP_084635050.1 or WP_084635119.1 or WP_084635143.1

85. Phosphatidylglycerophosphate transport via ABC system (n-C16:1, periplasm)
   ATP [cytosol] + H2O [cytosol] + Phosphatidylglycerophosphate (dihexadec-9-enoyl, n-C16:1) [cytosol] → ADP [cytosol] + H+ [cytosol] + Phosphate [cytosol] + Phosphatidylglycerophosphate (dihexadec-9-enoyl, n-C16:1) [periplasm]
   Genes: WP_071479085.1 or WP_084635050.1 or WP_084635119.1 or WP_084635143.1

86. Phosphatidylglycerophosphate transport via ABC system (n-C18:0, periplasm)
   ATP [cytosol] + H2O [cytosol] + Phosphatidylglycerophosphate (dioctadecanoyl, n-C18:0) [cytosol] → ADP [cytosol] + H+ [cytosol] + Phosphate [cytosol] + Phosphatidylglycerophosphate (dioctadecanoyl, n-C18:0) [periplasm]
   Genes: WP_071479085.1 or WP_084635050.1 or WP_084635119.1 or WP_084635143.1

87. Phosphatidylglycerophosphate transport via ABC system (n-C18:1, periplasm)
   ATP [cytosol] + H2O [cytosol] + Phosphatidylglycerophosphate (dioctadec-11-enoyl, n-C18:1) [cytosol] → ADP [cytosol] + H+ [cytosol] + Phosphate [cytosol] + Phosphatidylglycerophosphate (dioctadec-11-enoyl, n-C18:1) [periplasm]
   Genes: WP_071479085.1 or WP_084635050.1 or WP_084635119.1 or WP_084635143.1

88. Phosphate transport in via three Na+ symporter (periplasm)
   3 Sodium [periplasm] + Phosphate [periplasm] → 3 Sodium [cytosol] + Phosphate [cytosol]
   Genes: WP_071479460.1

89. H+/Propionate symporter (periplasm)
   H+ [periplasm] + Propionate (n-C3:0) [periplasm] → H+ [cytosol] + Propionate (n-C3:0) [cytosol]
   Genes: WP_071481754.1

90. Na+/Propionate symporter (periplasm)
   Sodium [periplasm] + Propionate (n-C3:0) [periplasm] → Sodium [cytosol] + Propionate (n-C3:0) [cytosol]
   Genes: WP_071481754.1

91. L-proline transport via ABC system (periplasm)
   ATP [cytosol] + H2O [cytosol] + L-Proline [periplasm] → ADP [cytosol] + H+ [cytosol] + Phosphate [cytosol] + L-Proline [cytosol]
   Genes: (WP_071480458.1 and WP_071480459.1 and WP_071482034.1) or (WP_071481234.1 and WP_071481235.1 and WP_071481236.1 and WP_071481237.1) or (WP_071480770.1 and WP_071480771.1 and WP_071480772.1 and WP_071480774.1 and WP_071482119.1)

92. L-Prolinylglycine (Pro-Gly) transport via ABC system (periplasm)
   ATP [cytosol] + H2O [cytosol] + L-Prolinylglycine [periplasm] → ADP [cytosol] + H+ [cytosol] + Phosphate [cytosol] + L-Prolinylglycine [cytosol]
   Genes: (WP_071479436.1 and WP_071479690.1 and WP_071482321.1 and WP_071482386.1 and WP_084634646.1) or (WP_071479436.1 and WP_071479690.1 and WP_071482386.1 and WP_084634646.1 and WP_084634869.1)

93. Putrescine transport via ABC system (periplasm), EC 3.6.3.31
   ATP [cytosol] + H2O [cytosol] + Putrescine [periplasm] → ADP [cytosol] + H+ [cytosol] + Phosphate [cytosol] + Putrescine [cytosol]
   Genes: WP_071481591.1 or (WP_071479874.1 and WP_071479875.1 and WP_071479877.1 and WP_071481589.1) or (WP_071480465.1 and WP_071480466.1 and WP_071480911.1 and WP_071482038.1) or (WP_071480465.1 and WP_071480466.1 and WP_071482038.1 and WP_084634839.1) or (WP_071480503.1 and WP_071480504.1 and WP_071481591.1 and WP_084634847.1)

94. Pyruvate reversible transport via proton symport (periplasm)
   H+ [periplasm] + Pyruvate [periplasm] ⇌ H+ [cytosol] + Pyruvate [cytosol]
   Genes: WP_071481754.1

95. Pyruvate transport via sodium symport
   Sodium [periplasm] + Pyruvate [periplasm] → Sodium [cytosol] + Pyruvate [cytosol]
   Genes: WP_071481754.1

96. Salmochelin S4 transport via ABC system periplasm
   ATP [cytosol] + H2O [cytosol] + Salmochelin-S4 [cytosol] → ADP [cytosol] + H+ [cytosol] + Phosphate [cytosol] + Salmochelin-S4 [periplasm]
   Genes: WP_084634864.1

97. UHBZ1t LPAREN pp RPAREN
   H+ [periplasm] + 4-Hydroxybenzoate [periplasm] ⇌ 4-Hydroxybenzoate [cytosol] + H+ [cytosol]

98. Uridine transport in via proton symport (periplasm)
   H+ [periplasm] + Uridine [periplasm] ⇌ H+ [cytosol] + Uridine [cytosol]

99. L-valine transport via ABC system (periplasm)
   ATP [cytosol] + H2O [cytosol] + L-Valine [periplasm] → ADP [cytosol] + H+ [cytosol] + Phosphate [cytosol] + L-Valine [cytosol]
   Genes: (WP_071481234.1 and WP_071481235.1 and WP_071481236.1 and WP_071481237.1) or (WP_071479675.1 and WP_071480727.1 and WP_071480730.1 and WP_071482107.1 and WP_071482310.1) or (WP_071480256.1 and WP_071480257.1 and WP_071480260.1 and WP_071480727.1 and WP_071480728.1) or (WP_071480256.1 and WP_071480257.1 and WP_071480260.1 and WP_071480727.1 and WP_071481114.1)

100. Vanillateproton symport transport
   H+ [periplasm] + Vanillate [periplasm] ⇌ H+ [cytosol] + Vanillate [cytosol]
   Genes: WP_071480343.1

101. L-arginine transport via ABC system (periplasm), EC 3.6.3.21
   ATP [cytosol] + H2O [cytosol] + L-Arginine [periplasm] → ADP [cytosol] + L-Arginine [cytosol] + H+ [cytosol] + Phosphate [cytosol]
   Genes: (WP_071481385.1 and WP_071481386.1 and WP_084635135.1) or (WP_071481234.1 and WP_071481235.1 and WP_071481236.1 and WP_071481237.1) or (WP_071481385.1 and WP_071481386.1 and WP_071481387.1 and WP_084635135.1)

102. L-arginine transport out via proton antiport (cytoplasm to periplasm)
   L-Arginine [cytosol] + H+ [periplasm] → H+ [cytosol] + L-Arginine [periplasm]
   Genes: WP_071479155.1

103. Arsenate reversible transport via symport (periplasm)
   H+ [periplasm] + Arsenate [periplasm] ⇌ Arsenate [cytosol] + H+ [cytosol]

104. Arsenate transporter via sodium antiport (periplasm)
   Arsenate [cytosol] + Sodium [periplasm] → Sodium [cytosol] + Arsenate [periplasm]
   Genes: WP_071480110.1

105. L-lysine transport via ABC system (periplasm), EC 3.6.3.21
   ATP [cytosol] + H2O [cytosol] + L-Lysine [periplasm] → ADP [cytosol] + H+ [cytosol] + L-Lysine [cytosol] + Phosphate [cytosol]
   Genes: (WP_071481385.1 and WP_071481386.1 and WP_084635135.1) or (WP_071481385.1 and WP_071481386.1 and WP_071481387.1 and WP_084635135.1)

106. L-lysine transport out via proton antiport (cytoplasm to periplasm)
   L-Lysine [cytosol] + H+ [periplasm] → H+ [cytosol] + L-Lysine [periplasm]
   Genes: WP_071479155.1

107. Spermidine transport via ABC system (periplasm), EC 3.6.3.31
   ATP [cytosol] + H2O [cytosol] + Spermidine [periplasm] → ADP [cytosol] + H+ [cytosol] + Phosphate [cytosol] + Spermidine [cytosol]
   Genes: (WP_071479874.1 and WP_071479875.1 and WP_071479877.1 and WP_071481589.1) or (WP_071480503.1 and WP_071480504.1 and WP_071481591.1 and WP_084634847.1)

108. Spermidine transport out via proton antiport (periplasm)
   Spermidine [cytosol] + H+ [periplasm] → H+ [cytosol] + Spermidine [periplasm]
   Genes: WP_071480703.1